Pathway: Nitrogen cycle - Bacillus subtilis PY79
KEGG pathway bsp01310
Organism: Bacillus subtilis PY79 (Prokaryotes > Bacteria > Bacilli > Bacillus)
Derived from the reference map by orthology, which does not show that the pathway is active here.
Only part of this genome's gene assignments is listed here.
Class: Pathway map

Assimilatory nitrate reduction, nitrate => ammonia (module M00531, complete in this genome)
1) Nitrate => Nitrite. Nitrite + Acceptor + H2O <=> Nitrate + Reduced acceptor (R00798, EC 1.7.99.-). Catalysed by nitrate reductase / nitrite oxidoreductase, alpha subunit: U712_18790; nitrate reductase / nitrite oxidoreductase, beta subunit: U712_18785; nitrate reductase gamma subunit: U712_18775.
2) Nitrite => Ammonia. Ammonia + 3 NAD+ + 2 H2O <=> Nitrite + 3 NADH + 3 H+ (R00787, EC 1.7.1.4). Catalysed by nitrite reductase [NAD(P)H] small subunit: U712_01695; nitrite reductase [NAD(P)H] large subunit: U712_01700, U712_01710. Alternatively: Ammonia + 3 NADP+ + 2 H2O <=> Nitrite + 3 NADPH + 3 H+ (R00789, EC 1.7.1.4). Catalysed by nitrite reductase [NAD(P)H] small subunit: U712_01695; nitrite reductase [NAD(P)H] large subunit: U712_01700, U712_01710.

Further reactions
  Nitrate => Nitrite. Nitrate + Hydroquinone <=> Nitrite + Quinone + H2O (R09497, EC 1.7.5.1). Catalysed by nitrate reductase / nitrite oxidoreductase, alpha subunit: U712_18790; nitrate reductase / nitrite oxidoreductase, beta subunit: U712_18785; nitrate reductase gamma subunit: U712_18775.

Modules complete in this genome
  Assimilatory nitrate reduction, nitrate => ammonia (M00531)
